gluconeogenesis II (Methanobacterium thermoautotrophicum) in an organism or community that the file does not name
Subsystem of output_pathwaytools_HS (PaulineGHG/aucomana), a genome-scale metabolic model of an organism or community that the file does not name. It holds 9 reactions and 14 genes.

1. phosphopyruvate hydratase
   2-phospho-D-glycerate <=> H2O + phosphoenolpyruvate  (cytosol)
   Genes: EcHS_A2923

2. phosphoenolpyruvate carboxylase
   phosphoenolpyruvate + hydrogencarbonate => phosphate + oxaloacetate  (cytosol)
   Genes: EcHS_A4190

3. pyruvate kinase I
   H+ + phosphoenolpyruvate + ADP => pyruvate + ATP  (cytosol)
   Genes: (EcHS_A1947) or (EcHS_A1757)

4. phosphoenolpyruvate synthase
   H2O + ATP + pyruvate <=> 2 H+ + phosphate + phosphoenolpyruvate + AMP  (cytosol)
   Genes: EcHS_A1781

5. 2,3-bisphosphoglycerate-dependent phosphoglycerate mutase
   2-phospho-D-glycerate <=> 3-phospho-D-glycerate  (cytosol)
   Genes: (EcHS_A3824) or (EcHS_A0809)

6. fructose-bisphosphate aldolase, class II family
   β-D-fructose 1,6-bisphosphate <=> glycerone phosphate + D-glyceraldehyde 3-phosphate  (cytosol)
   Genes: (EcHS_A3083) or (EcHS_A2233) or (EcHS_A1857)

7. triosephosphate isomerase
   D-glyceraldehyde 3-phosphate <=> glycerone phosphate  (cytosol)
   Genes: EcHS_A4150

8. glucose-6-phosphate isomerase
   D-glucopyranose 6-phosphate <=> β-D-fructofuranose 6-phosphate  (cytosol)
   Genes: EcHS_A4264

9. carbonic anhydrase
   hydrogencarbonate + H+ <=> CO2 + H2O  (cytosol)
   Genes: (EcHS_A0130) or (EcHS_A0404)

Genes: EcHS_A2923, EcHS_A3824, EcHS_A0809, EcHS_A3083, EcHS_A2233, EcHS_A1857, EcHS_A4190, EcHS_A1947, EcHS_A1757, EcHS_A1781, EcHS_A4264, EcHS_A0130, EcHS_A0404, EcHS_A4150